AGORA2 Streptococcus pneumoniae AP200: Glycerophospholipid metabolism
Organism: Streptococcus pneumoniae AP200
123 reactions and 16 genes.

- 14-methyl-hexa-decanoyl-ACP + Coenzyme A <-> acyl carrier protein + fa12coa,Anteiso-C17:0 CoA Anteisoheptadecanoyl-CoA in the cytosol. 14-methyl-hexa-decanoyl-ACP[acyl-carrier-protein] transferase (EC 2.3.1.180), encoded by SPAP_RS02155. MetaNetX MNXR53361.
- 2-methylbutanoyl-CoA(4-) + acyl carrier protein <-> 2-methylbutanoyl-ACP,2-methylbutyryl-ACP + Coenzyme A in the cytosol. 2-methylbutanoyl-CoA[acyl-carrier-protein] transferase (EC 2.3.1.180), encoded by SPAP_RS02155. MetaNetX MNXR53357.
- 12-methyl-tetra-decanoyl-ACP + Coenzyme A <-> acyl carrier protein + fa4coa,Anteiso-C15:0 CoA Anteisopentadecanoyl-CoA in the cytosol. 12-methyl-tetra-decanoyl-ACP[acyl-carrier-protein] transferase (EC 2.3.1.180), encoded by SPAP_RS02155. MetaNetX MNXR53360.
- acyl carrier protein + isobutyryl-CoA(4-) <-> 2-methylpropionyl-ACP,isobutyryl-ACP + Coenzyme A in the cytosol. 2-methylpropionyl-CoA[acyl-carrier-protein] transferase (EC 2.3.1.180), encoded by SPAP_RS02155. MetaNetX MNXR53359.
- 14-methyl-pentadecanoyl-ACP + Coenzyme A <-> acyl carrier protein + fa6coa,Iso-C16:0 CoA Isohexadecanoyl-CoA in the cytosol. 14-methyl-pentadecanoyl-ACP[acyl-carrier-protein] transferase (EC 2.3.1.180), encoded by SPAP_RS02155. MetaNetX MNXR53365.
- 15-methyl-hexa-decanoyl-ACP + Coenzyme A <-> acyl carrier protein + fa11coa, Iso-C17:0 CoA Isoheptadecanoyl-CoA in the cytosol. 15-methyl-hexa-decanoyl-ACP[acyl-carrier-protein] transferase (EC 2.3.1.180), encoded by SPAP_RS02155. MetaNetX MNXR53363.
- 13-methyl-tetra-decanoyl-ACP + Coenzyme A <-> acyl carrier protein + fa3coa,Iso-C15:0 CoA Isopentadecanoyl-CoA in the cytosol. 13-methyl-tetra-decanoyl-ACP[acyl-carrier-protein] transferase (EC 2.3.1.180), encoded by SPAP_RS02155. MetaNetX MNXR53362.
- 12-methyl-tridecanoyl-ACP + Coenzyme A <-> acyl carrier protein + fa1coa,Iso-C14:0 CoA Isotetradecanoyl-CoA in the cytosol. 12-methyl-tridecanoyl-ACP[acyl-carrier-protein] transferase (EC 2.3.1.180), encoded by SPAP_RS02155. MetaNetX MNXR53364.
- acyl carrier protein + Isovaleryl-CoA <-> 3-methylbutanoyl-ACP,isovaleryl-ACP + Coenzyme A in the cytosol. 3-methylbutanoyl-CoA[acyl-carrier-protein] transferase (EC 2.3.1.180), encoded by SPAP_RS02155. MetaNetX MNXR53358.
- Coenzyme A + Palmitoyl-ACP (n-C16:0ACP) <-> acyl carrier protein + Palmitoyl-CoA (n-C16:0CoA) in the cytosol. hexadecanoyl-ACP[acyl-carrier-protein] transferase (EC 2.3.1.180), encoded by SPAP_RS02155. MetaNetX MNXR78083.
- Coenzyme A + Octadecanoyl-ACP (n-C18:0ACP) <-> acyl carrier protein + Stearoyl-CoA (n-C18:0CoA) in the cytosol. stearyl-ACP[acyl-carrier-protein] transferase (EC 2.3.1.180), encoded by SPAP_RS02155. MetaNetX MNXR53368.
- Coenzyme A + Myristoyl-ACP (n-C14:0ACP) <-> acyl carrier protein + Tetradecanoyl-CoA (n-C14:0CoA) in the cytosol. tetradecanoyl-ACP[acyl-carrier-protein] transferase (EC 2.3.1.180), encoded by SPAP_RS02155. MetaNetX MNXR53366.
- 1-tetradecanoyl-sn-glycerol 3-phosphate + Tetradecanoyl-CoA (n-C14:0CoA) -> Coenzyme A + 1,2-ditetradecanoyl-sn-glycerol 3-phosphate in the cytosol. myristoyl-1-acylglycerol-3-phosphate O-acyltransferase (EC 2.3.1.51), encoded by SPAP_RS08060. MetaNetX MNXR94333.
- CTP + proton + 1,2-ditetradecanoyl-sn-glycerol 3-phosphate -> CDP-1,2-ditetradecanoylglycerol + Diphosphate in the cytosol. CDP-diacylglycerol synthetase (n-C14:0) (EC 2.7.7.41), encoded by SPAP_RS01520. MetaNetX MNXR82152.
- CDP-1,2-ditetradecanoylglycerol + Glycerol 3-phosphate -> CMP + proton + Phosphatidylglycerophosphate (ditetradecanoyl, n-C14:0) in the cytosol. Phosphatidylglycerol synthase (n-C14:0) (EC 2.7.8.5), encoded by SPAP_RS11205. MetaNetX MNXR69693.
- Water + Phosphatidylglycerophosphate (ditetradecanoyl, n-C14:0) -> Phosphatidylglycerol (ditetradecanoyl, n-C14:0) + hydrogenphosphate in the cytosol. phosphatidylglycerol phosphate phosphatase (n-C14:0) (EC 3.1.3.27), encoded by SPAP_RS09595. MetaNetX MNXR94243.
- 2 Phosphatidylglycerol (ditetradecanoyl, n-C14:0) <-> cardiolipin (tetratetradecanoyl, n-C14:0) + Glycerol in the cytosol. myristoyl-cardiolipin synthase (EC 2.7.8.-), encoded by SPAP_RS01215. MetaNetX MNXR94338.
- 2 Phosphatidylglycerol (dihexadecanoyl, n-C16:0) <-> cardiolipin (tetrahexadecanoyl, n-C16:0) + Glycerol in the cytosol. palmitoyl-cardiolipin synthase (EC 2.7.8.-), encoded by SPAP_RS01215. MetaNetX MNXR80553.
- 2 Phosphatidylglycerol (dioctadecanoyl, n-C18:0) <-> cardiolipin (tetraoctadecanoyl, n-C18:0) + Glycerol in the cytosol. stearoyl-cardiolipin synthase (EC 2.7.8.-), encoded by SPAP_RS01215. MetaNetX MNXR80555.
- 2 Phosphatidylglycerol (12-methyl-tetradecanoyl, anteiso-C15) <-> cardiolipin (12-methyl-tetradecanoyl, anteiso-C15) + Glycerol in the cytosol. anteisopentadecanoyl-cardiolipin synthase (EC 2.7.8.-), encoded by SPAP_RS01215. MetaNetX MNXR80560.
- 2 Phosphatidylglycerol (14-methyl-hexadecanoyl, anteiso-C17) <-> cardiolipin (14-methyl-hexadecanoyl, anteiso-C17) + Glycerol in the cytosol. anteisoheptadecanoyl-cardiolipin synthase (EC 2.7.8.-), encoded by SPAP_RS01215. MetaNetX MNXR80557.
- 2 Phosphatidylglycerol (12-methyltridecanoyl, iso-C14) <-> cardiolipin (12-methyl-tridecanoyl, iso-C14) + Glycerol in the cytosol. isotetradecanoyl-cardiolipin synthase (EC 2.7.8.-), encoded by SPAP_RS01215. MetaNetX MNXR80558.
- 2 Phosphatidylglycerol (13-methyltetradecanoyl, iso-C15) <-> cardiolipin (13-methyl-tetradecanoyl, iso-C15) + Glycerol in the cytosol. isopentadecanoyl-cardiolipin synthase (EC 2.7.8.-), encoded by SPAP_RS01215. MetaNetX MNXR80559.
- 2 Phosphatidylglycerol (14-methylpentadecanoyl, iso-C16) <-> cardiolipin (14-methyl-pentadecanoyl, iso-C16) + Glycerol in the cytosol. isohexadecanoyl-cardiolipin synthase (EC 2.7.8.-), encoded by SPAP_RS01215. MetaNetX MNXR80561.
- 2 Phosphatidylglycerol (15-methyl-hexadecanoyl, iso-C17) <-> cardiolipin (15-methyl-hexadecanoyl, iso-C17) + Glycerol in the cytosol. isoheptadecanoyl-cardiolipin synthase (EC 2.7.8.-), encoded by SPAP_RS01215. MetaNetX MNXR80556.
- Glycerol + Nicotinamide adenine dinucleotide -> glycerone + proton + Nicotinamide adenine dinucleotide - reduced in the cytosol. Glycerol dehydrogenase (EC 1.1.1.6), encoded by SPAP_RS01480. MetaNetX MNXR69172.
- ATP + Glycerol -> ADP + Glycerol 3-phosphate + proton in the cytosol. Glycerol Kinase (EC 2.7.1.30), encoded by SPAP_RS11025. Rhea 21647; KEGG R00847; MetaNetX MNXR100348.
- Dodecanoyl-ACP (n-C12:0ACP) + Glycerol 3-phosphate -> 1-acyl-sn-glycerol 3-phosphate(2-) + acyl carrier protein in the cytosol. glycerol-3-phosphate acyltransferase (C12:0) (EC 2.3.1.15), encoded by SPAP_RS00430 and SPAP_RS04070. MetaNetX MNXR55513.
- 1-acyl-sn-glycerol 3-phosphate(2-) + Dodecanoyl-ACP (n-C12:0ACP) -> acyl carrier protein + 1,2-didodecanoyl-sn-glycerol 3-phosphate in the cytosol. 1-tetradecanoyl-sn-glycerol 3-phosphate O-acyltransferase (n-C12:0) (EC 2.3.1.51), encoded by SPAP_RS08060. MetaNetX MNXR68311.
- CTP + proton + 1,2-didodecanoyl-sn-glycerol 3-phosphate -> CDP-1,2-didodecanoylglycerol + Diphosphate in the cytosol. CDP-diacylglycerol synthetase (n-C12:0) (EC 2.7.7.41), encoded by SPAP_RS01520. MetaNetX MNXR68647.
- CDP-1,2-didodecanoylglycerol + Glycerol 3-phosphate -> CMP + proton + Phosphatidylglycerophosphate (didodecanoyl, n-C12:0) in the cytosol. Phosphatidylglycerol synthase (n-C12:0) (EC 2.7.8.5), encoded by SPAP_RS11205. MetaNetX MNXR69692.
- Water + Phosphatidylglycerophosphate (didodecanoyl, n-C12:0) -> Phosphatidylglycerol (didodecanoyl, n-C12:0) + hydrogenphosphate in the cytosol. phosphatidylglycerol phosphate phosphatase (n-C14:0) (EC 3.1.3.27), encoded by SPAP_RS09595. MetaNetX MNXR69680.
- Glycerol 3-phosphate + Myristoyl-ACP (n-C14:0ACP) -> 1-tetradecanoyl-sn-glycerol 3-phosphate + acyl carrier protein in the cytosol. glycerol-3-phosphate acyltransferase (C14:0) (EC 2.3.1.15), encoded by SPAP_RS04070 and SPAP_RS00430. MetaNetX MNXR69065.
- 1-tetradecanoyl-sn-glycerol 3-phosphate + Myristoyl-ACP (n-C14:0ACP) -> acyl carrier protein + 1,2-ditetradecanoyl-sn-glycerol 3-phosphate in the cytosol. 1-tetradecanoyl-sn-glycerol 3-phosphate O-acyltransferase (n-C14:0) (EC 2.3.1.51), encoded by SPAP_RS08060. MetaNetX MNXR81582.
- Glycerol 3-phosphate + cis-tetradec-7-enoyl-[acyl-carrier protein] (n-C14:1) -> 1-tetradec-7-enoyl-sn-glycerol 3-phosphate + acyl carrier protein in the cytosol. glycerol-3-phosphate acyltransferase (C14:1) (EC 2.3.1.15), encoded by SPAP_RS04070 and SPAP_RS00430. MetaNetX MNXR69066.
- 1-tetradec-7-enoyl-sn-glycerol 3-phosphate + cis-tetradec-7-enoyl-[acyl-carrier protein] (n-C14:1) -> acyl carrier protein + 1,2-ditetradec-7-enoyl-sn-glycerol 3-phosphate in the cytosol. 1-tetradec-7-enoyl-sn-glycerol 3-phosphate O-acyltransferase (n-C14:1) (EC 2.3.1.51), encoded by SPAP_RS08060. MetaNetX MNXR68313.
- CTP + proton + 1,2-ditetradec-7-enoyl-sn-glycerol 3-phosphate -> CDP-1,2-ditetradec-7-enoylglycerol + Diphosphate in the cytosol. CDP-diacylglycerol synthetase (n-C14:1) (EC 2.7.7.41), encoded by SPAP_RS01520. MetaNetX MNXR68649.
- CDP-1,2-ditetradec-7-enoylglycerol + Glycerol 3-phosphate -> CMP + proton + Phosphatidylglycerophosphate (ditetradec-7-enoyl, n-C14:1) in the cytosol. Phosphatidylglycerol synthase (n-C14:1) (EC 2.7.8.5), encoded by SPAP_RS11205. MetaNetX MNXR69694.
- Water + Phosphatidylglycerophosphate (ditetradec-7-enoyl, n-C14:1) -> Phosphatidylglycerol (ditetradec-7-enoyl, n-C14:1) + hydrogenphosphate in the cytosol. phosphatidylglycerol phosphate phosphatase (n-C14:1) (EC 3.1.3.27), encoded by SPAP_RS09595. MetaNetX MNXR94244.
- Glycerol 3-phosphate + Palmitoyl-ACP (n-C16:0ACP) -> 1-hexadecanoyl-sn-glycerol 3-phosphate + acyl carrier protein in the cytosol. glycerol-3-phosphate acyltransferase (C16:0) (EC 2.3.1.15), encoded by SPAP_RS04070 and SPAP_RS00430. MetaNetX MNXR69067.
- 1-hexadecanoyl-sn-glycerol 3-phosphate + Palmitoyl-CoA (n-C16:0CoA) -> Coenzyme A + 1,2-dihexadecanoyl-sn-glycerol 3-phosphate in the cytosol. palmitoyl-1-acylglycerol-3-phosphate O-acyltransferase (EC 2.3.1.51), encoded by SPAP_RS08060. MetaNetX MNXR94332.
- CTP + proton + 1,2-dihexadecanoyl-sn-glycerol 3-phosphate -> CDP-1,2-dihexadecanoylglycerol + Diphosphate in the cytosol. CDP-diacylglycerol synthetase (n-C16:0) (EC 2.7.7.41), encoded by SPAP_RS01520. MetaNetX MNXR82153.
- CDP-1,2-dihexadecanoylglycerol + Glycerol 3-phosphate -> CMP + proton + Phosphatidylglycerophosphate (dihexadecanoyl, n-C16:0) in the cytosol. Phosphatidylglycerol synthase (n-C16:0) (EC 2.7.8.5), encoded by SPAP_RS11205. MetaNetX MNXR69695.
- Water + Phosphatidylglycerophosphate (dihexadecanoyl, n-C16:0) -> Phosphatidylglycerol (dihexadecanoyl, n-C16:0) + hydrogenphosphate in the cytosol. phosphatidylglycerol phosphate phosphatase (n-C16:0) (EC 3.1.3.27), encoded by SPAP_RS09595. MetaNetX MNXR69683.
- 1-hexadecanoyl-sn-glycerol 3-phosphate + Palmitoyl-ACP (n-C16:0ACP) -> acyl carrier protein + 1,2-dihexadecanoyl-sn-glycerol 3-phosphate in the cytosol. 1-hexadecanoyl-sn-glycerol 3-phosphate O-acyltransferase (n-C16:0) (EC 2.3.1.51), encoded by SPAP_RS08060. MetaNetX MNXR81583.
- Glycerol 3-phosphate + cis-hexadec-9-enoyl-[acyl-carrier protein] (n-C16:1) -> 1-hexadec-9-enoyl-sn-glycerol 3-phosphate + acyl carrier protein in the cytosol. glycerol-3-phosphate acyltransferase (C16:1) (EC 2.3.1.15), encoded by SPAP_RS00430 and SPAP_RS04070. MetaNetX MNXR82925.
- 1-hexadec-9-enoyl-sn-glycerol 3-phosphate + cis-hexadec-9-enoyl-[acyl-carrier protein] (n-C16:1) -> acyl carrier protein + 1,2-dihexadec-9-enoyl-sn-glycerol 3-phosphate in the cytosol. 1-hexadec-7-enoyl-sn-glycerol 3-phosphate O-acyltransferase (n-C16:1) (EC 2.3.1.51), encoded by SPAP_RS08060. MetaNetX MNXR81585.
- CTP + proton + 1,2-dihexadec-9-enoyl-sn-glycerol 3-phosphate -> CDP-1,2-dihexadec-9-enoylglycerol + Diphosphate in the cytosol. CDP-diacylglycerol synthetase (n-C16:1) (EC 2.7.7.41), encoded by SPAP_RS01520. MetaNetX MNXR68652.
- CDP-1,2-dihexadec-9-enoylglycerol + Glycerol 3-phosphate -> CMP + proton + Phosphatidylglycerophosphate (dihexadec-9-enoyl, n-C16:1) in the cytosol. Phosphatidylglycerol synthase (n-C16:1) (EC 2.7.8.5), encoded by SPAP_RS11205. MetaNetX MNXR69697.
- Water + Phosphatidylglycerophosphate (dihexadec-9-enoyl, n-C16:1) -> Phosphatidylglycerol (dihexadec-9-enoyl, n-C16:1) + hydrogenphosphate in the cytosol. phosphatidylglycerol phosphate phosphatase (n-C16:1) (EC 3.1.3.27), encoded by SPAP_RS09595. MetaNetX MNXR69685.
- Glycerol 3-phosphate + Octadecanoyl-ACP (n-C18:0ACP) -> 1-octadecanoyl-sn-glycerol 3-phosphate + acyl carrier protein in the cytosol. glycerol-3-phosphate acyltransferase (C18:0) (EC 2.3.1.15), encoded by SPAP_RS04070 and SPAP_RS00430. MetaNetX MNXR82926.
- 1-octadecanoyl-sn-glycerol 3-phosphate + Stearoyl-CoA (n-C18:0CoA) -> Coenzyme A + 1,2-dioctadecanoyl-sn-glycerol 3-phosphate in the cytosol. stearoyl-1-acylglycerol-3-phosphate O-acyltransferase (EC 2.3.1.51), encoded by SPAP_RS08060. MetaNetX MNXR94334.
- CTP + proton + 1,2-dioctadecanoyl-sn-glycerol 3-phosphate -> CDP-1,2-dioctadecanoylglycerol + Diphosphate in the cytosol. CDP-diacylglycerol synthetase (n-C18:0) (EC 2.7.7.41), encoded by SPAP_RS01520. MetaNetX MNXR82154.
- CDP-1,2-dioctadecanoylglycerol + Glycerol 3-phosphate -> CMP + proton + Phosphatidylglycerophosphate (dioctadecanoyl, n-C18:0) in the cytosol. Phosphatidylglycerol synthase (n-C18:0) (EC 2.7.8.5), encoded by SPAP_RS11205. MetaNetX MNXR69698.
- Water + Phosphatidylglycerophosphate (dioctadecanoyl, n-C18:0) -> Phosphatidylglycerol (dioctadecanoyl, n-C18:0) + hydrogenphosphate in the cytosol. phosphatidylglycerol phosphate phosphatase (n-C18:0) (EC 3.1.3.27), encoded by SPAP_RS09595. MetaNetX MNXR69686.
- CDP-1,2-dioctadecanoylglycerol + L-serine -> CMP + proton + phosphatidylserine (dioctadecanoyl, n-C18:0) in the cytosol. Phosphatidylserine syntase (n-C18:0) (EC 2.7.8.8), no gene assigned. MetaNetX MNXR69817.
- proton + phosphatidylserine (dioctadecanoyl, n-C18:0) -> Carbon dioxide + phosphatidylethanolamine (dioctadecanoyl, n-C18:0) in the cytosol. Phosphatidylserine decarboxylase (n-C18:0) (EC 4.1.1.65), no gene assigned. MetaNetX MNXR69806.
- Water + 1,2-dioctadecanoyl-sn-glycerol 3-phosphate -> 1,2-Diacyl-sn-glycerol (dioctadecanoyl, n-C18:0) + hydrogenphosphate in the cytosol. Phosphatidate phosphatase (n-C18:0) (EC 3.1.3.4), no gene assigned. MetaNetX MNXR94236.
- 1,2-Diacyl-sn-glycerol (dioctadecanoyl, n-C18:0) + ATP -> ADP + proton + 1,2-dioctadecanoyl-sn-glycerol 3-phosphate in the cytosol. diacylglycerol kinase (n-C18:0) (EC 2.7.1.107), encoded by SPAP_RS04970. MetaNetX MNXR94183.
- 1-octadecanoyl-sn-glycerol 3-phosphate + Octadecanoyl-ACP (n-C18:0ACP) -> acyl carrier protein + 1,2-dioctadecanoyl-sn-glycerol 3-phosphate in the cytosol. 1-octadecanoyl-sn-glycerol 3-phosphate O-acyltransferase (n-C18:0) (EC 2.3.1.51), encoded by SPAP_RS08060. MetaNetX MNXR81586.
- Glycerol 3-phosphate + cis-octadec-11-enoyl-[acyl-carrier protein] (n-C18:1) -> 1-octadec-11-enoyl-sn-glycerol 3-phosphate + acyl carrier protein in the cytosol. glycerol-3-phosphate acyltransferase (C18:1) (EC 2.3.1.15), encoded by SPAP_RS00430 and SPAP_RS04070. MetaNetX MNXR82928.
- 1-octadec-11-enoyl-sn-glycerol 3-phosphate + cis-octadec-11-enoyl-[acyl-carrier protein] (n-C18:1) -> acyl carrier protein + 1,2-dioctadec-11-enoyl-sn-glycerol 3-phosphate in the cytosol. 1-octadec-7-enoyl-sn-glycerol 3-phosphate O-acyltransferase (n-C18:1) (EC 2.3.1.51), encoded by SPAP_RS08060. MetaNetX MNXR81588.
- CTP + proton + 1,2-dioctadec-11-enoyl-sn-glycerol 3-phosphate -> CDP-1,2-dioctadec-11-enoylglycerol + Diphosphate in the cytosol. CDP-diacylglycerol synthetase (n-C18:1) (EC 2.7.7.41), encoded by SPAP_RS01520. MetaNetX MNXR68654.
- CDP-1,2-dioctadec-11-enoylglycerol + Glycerol 3-phosphate -> CMP + proton + Phosphatidylglycerophosphate (dioctadec-11-enoyl, n-C18:1) in the cytosol. Phosphatidylglycerol synthase (n-C18:1) (EC 2.7.8.5), encoded by SPAP_RS11205. MetaNetX MNXR69699.
- Water + Phosphatidylglycerophosphate (dioctadec-11-enoyl, n-C18:1) -> Phosphatidylglycerol (dioctadec-11-enoyl, n-C18:1) + hydrogenphosphate in the cytosol. phosphatidylglycerol phosphate phosphatase (n-C18:1) (EC 3.1.3.27), encoded by SPAP_RS09595. MetaNetX MNXR69687.
- fa4coa,Anteiso-C15:0 CoA Anteisopentadecanoyl-CoA + Glycerol 3-phosphate + proton -> 1-anteisopentadecanoyl-sn-glycerol 3-phosphate (12-methyl-tetradecanoyl, anteiso-C15) + Coenzyme A in the cytosol. anteisopentadecanoyl-glycerol-3-phosphate O-acyltransferase (EC 2.3.1.15), encoded by SPAP_RS04070 and SPAP_RS00430. MetaNetX MNXR28666.
- 1-anteisopentadecanoyl-sn-glycerol 3-phosphate (12-methyl-tetradecanoyl, anteiso-C15) + fa4coa,Anteiso-C15:0 CoA Anteisopentadecanoyl-CoA -> Coenzyme A + proton + 1,2-dianteisopentadecanoyl-sn-glycerol 3-phosphate (12-methyl-tetradecanoyl, anteiso-C15) in the cytosol. anteisopentadecanoyl-1-acylglycerol-3-phosphate O-acyltransferase (EC 2.3.1.51), encoded by SPAP_RS08060. MetaNetX MNXR28675.
- CTP + proton + 1,2-dianteisopentadecanoyl-sn-glycerol 3-phosphate (12-methyl-tetradecanoyl, anteiso-C15) -> CDP-1,2-dianteisopentadecanoylglycerol (12-methyl-tetradecanoyl, anteiso-C15) + Diphosphate in the cytosol. anteisopentadecanoyl-phosphatidate cytidylyltransferase (EC 2.7.7.41), encoded by SPAP_RS01520. MetaNetX MNXR80505.
- CDP-1,2-dianteisopentadecanoylglycerol (12-methyl-tetradecanoyl, anteiso-C15) + Glycerol 3-phosphate -> CMP + proton + Phosphatidylglycerophosphate (12-methyl-tetradecanoyl, anteiso-C15) in the cytosol. anteisopentadecanoyl-CDPdiacylglycerolsn-glycerol-3-phosphate 3-phosphatidyltransferase (EC 2.7.8.5), encoded by SPAP_RS11205. MetaNetX MNXR28720.
- Water + Phosphatidylglycerophosphate (12-methyl-tetradecanoyl, anteiso-C15) -> Phosphatidylglycerol (12-methyl-tetradecanoyl, anteiso-C15) + hydrogenphosphate in the cytosol. anteisopentadecanoyl-Phosphatidylglycerophosphate phosphohydrolase (EC 3.1.3.27), encoded by SPAP_RS09595. MetaNetX MNXR28726.
- fa12coa,Anteiso-C17:0 CoA Anteisoheptadecanoyl-CoA + Glycerol 3-phosphate -> 1-anteisoheptadecanoyl-sn-glycerol 3-phosphate (14-methyl-hexadecanoyl, anteiso-C17) + Coenzyme A in the cytosol. anteisoheptadecanoyl-glycerol-3-phosphate O-acyltransferase (EC 2.3.1.15), encoded by SPAP_RS00430 and SPAP_RS04070. MetaNetX MNXR28663.
- 1-anteisoheptadecanoyl-sn-glycerol 3-phosphate (14-methyl-hexadecanoyl, anteiso-C17) + fa12coa,Anteiso-C17:0 CoA Anteisoheptadecanoyl-CoA -> Coenzyme A + 1,2-dianteisoheptadecanoyl-sn-glycerol 3-phosphate (14-methyl-hexadecanoyl, anteiso-C17) in the cytosol. anteisoheptadecanoyl-1-acylglycerol-3-phosphate O-acyltransferase (EC 2.3.1.51), encoded by SPAP_RS08060. MetaNetX MNXR28671.
- CTP + proton + 1,2-dianteisoheptadecanoyl-sn-glycerol 3-phosphate (14-methyl-hexadecanoyl, anteiso-C17) -> CDP-1,2-dianteisoheptadecanoylglycerol (14-methyl-hexadecanoyl, anteiso-C17) + Diphosphate in the cytosol. anteisoheptadecanoyl-phosphatidate cytidylyltransferase (EC 2.7.7.41), encoded by SPAP_RS01520. MetaNetX MNXR80502.
- CDP-1,2-dianteisoheptadecanoylglycerol (14-methyl-hexadecanoyl, anteiso-C17) + Glycerol 3-phosphate -> CMP + proton + Phosphatidylglycerophosphate (14-methyl-hexadecanoyl, anteiso-C17) in the cytosol. anteisoheptadecanoyl-CDPdiacylglycerolsn-glycerol-3-phosphate 3-phosphatidyltransferase (EC 2.7.8.5), encoded by SPAP_RS11205. MetaNetX MNXR28717.
- Water + Phosphatidylglycerophosphate (14-methyl-hexadecanoyl, anteiso-C17) -> Phosphatidylglycerol (14-methyl-hexadecanoyl, anteiso-C17) + hydrogenphosphate in the cytosol. anteisoheptadecanoyl-Phosphatidylglycerophosphate phosphohydrolase (EC 3.1.3.27), encoded by SPAP_RS09595. MetaNetX MNXR28723.
- CDP-1,2-dianteisoheptadecanoylglycerol (14-methyl-hexadecanoyl, anteiso-C17) + L-serine -> CMP + proton + Phosphatidylserine (14-methyl-hexadecanoyl, anteiso-C17) in the cytosol. anteisoheptadecanoyl-CDPdiacylglycerol-serine O-phosphatidyltransferase (EC 2.7.8.8), no gene assigned. MetaNetX MNXR28684.
- proton + Phosphatidylserine (14-methyl-hexadecanoyl, anteiso-C17) -> Carbon dioxide + Phosphatidylethanolamine (14-methyl-hexadecanoyl, anteiso-C17) in the cytosol. anteisoheptadecanoyl-phosphatidylserine decarboxylase (EC 4.1.1.65), no gene assigned. MetaNetX MNXR28690.
- Water + 1,2-dianteisoheptadecanoyl-sn-glycerol 3-phosphate (14-methyl-hexadecanoyl, anteiso-C17) -> 1,2-Dianteisoheptadecanoyl-sn-glycerol + hydrogenphosphate in the cytosol. anteisoheptadecanoyl-phosphatidic acid phosphatase (EC 3.1.3.4), no gene assigned. MetaNetX MNXR28696.
- 1,2-Dianteisoheptadecanoyl-sn-glycerol + UDPglucose <-> proton + Monoglucosyl-1,2 dianteisoheptadecanoylglycerol + UDP in the cytosol. anteisoheptadecanoyl-UDP-glucosyltransferase (monoglucosyl), no gene assigned. MetaNetX MNXR80529.
- Monoglucosyl-1,2 dianteisoheptadecanoylglycerol + UDPglucose <-> Diglucosyl-1,2 dianteisoheptadecanoylglycerol + proton + UDP in the cytosol. anteisoheptadecanoyl-UDP-glucosyltransferase (diglucosyl), no gene assigned. MetaNetX MNXR80520.
- 1,2-Dianteisoheptadecanoyl-sn-glycerol + ATP -> ADP + proton + 1,2-dianteisoheptadecanoyl-sn-glycerol 3-phosphate (14-methyl-hexadecanoyl, anteiso-C17) in the cytosol. anteisoheptadecanoyl-Diacylglycerol kinase (EC 2.7.1.107), encoded by SPAP_RS04970. MetaNetX MNXR28711.
- Glycerol 3-phosphate + proton + fa1coa,Iso-C14:0 CoA Isotetradecanoyl-CoA -> 1-isotetradecanoyl-sn-glycerol 3-phosphate (12-methyl-tridecanoyl, iso-C14) + Coenzyme A in the cytosol. isotetradecanoyl-glycerol-3-phosphate O-acyltransferase (EC 2.3.1.15), encoded by SPAP_RS04070 and SPAP_RS00430. MetaNetX MNXR28664.
- 1-isotetradecanoyl-sn-glycerol 3-phosphate (12-methyl-tridecanoyl, iso-C14) + fa1coa,Iso-C14:0 CoA Isotetradecanoyl-CoA -> Coenzyme A + proton + 1,2-diisotetradecanoyl-sn-glycerol 3-phosphate (12-methyl-tridecanoyl, iso-C14) in the cytosol. isotetradecanoyl-1-acylglycerol-3-phosphate O-acyltransferase (EC 2.3.1.51), encoded by SPAP_RS08060. MetaNetX MNXR28673.
- CTP + proton + 1,2-diisotetradecanoyl-sn-glycerol 3-phosphate (12-methyl-tridecanoyl, iso-C14) -> CDP-1,2-diisotetradecanoylglycerol (12-methyl-tridecanoyl, iso-C14) + Diphosphate in the cytosol. isotetradecanoyl-phosphatidate cytidylyltransferase (EC 2.7.7.41), encoded by SPAP_RS01520. MetaNetX MNXR80503.
- CDP-1,2-diisotetradecanoylglycerol (12-methyl-tridecanoyl, iso-C14) + Glycerol 3-phosphate -> CMP + proton + Phosphatidylglycerophosphate (12-methyltridecanoyl, iso-C14) in the cytosol. isotetradecanoyl-CDPdiacylglycerolsn-glycerol-3-phosphate 3-phosphatidyltransferase (EC 2.7.8.5), encoded by SPAP_RS11205. MetaNetX MNXR28718.
- Water + Phosphatidylglycerophosphate (12-methyltridecanoyl, iso-C14) -> Phosphatidylglycerol (12-methyltridecanoyl, iso-C14) + hydrogenphosphate in the cytosol. isotetradecanoyl-Phosphatidylglycerophosphate phosphohydrolase (EC 3.1.3.27), encoded by SPAP_RS09595. MetaNetX MNXR28724.
- Glycerol 3-phosphate + proton + fa3coa,Iso-C15:0 CoA Isopentadecanoyl-CoA -> 1-isopentadecanoyl-sn-glycerol 3-phosphate (13-methyl-tetradecanoyl, iso-C15) + Coenzyme A in the cytosol. isopentadecanoyl-glycerol-3-phosphate O-acyltransferase (EC 2.3.1.15), encoded by SPAP_RS00430 and SPAP_RS04070. MetaNetX MNXR28665.
- 1-isopentadecanoyl-sn-glycerol 3-phosphate (13-methyl-tetradecanoyl, iso-C15) + fa3coa,Iso-C15:0 CoA Isopentadecanoyl-CoA -> Coenzyme A + proton + 1,2-diisopentadecanoyl-sn-glycerol 3-phosphate (13-methyl-tetradecanoyl, iso-C15) in the cytosol. isopentadecanoyl-1-acylglycerol-3-phosphate O-acyltransferase (EC 2.3.1.51), encoded by SPAP_RS08060. MetaNetX MNXR28674.
- CTP + proton + 1,2-diisopentadecanoyl-sn-glycerol 3-phosphate (13-methyl-tetradecanoyl, iso-C15) -> CDP-1,2-diisopentadecanoylglycerol (13-methyl-tetradecanoyl, iso-C15) + Diphosphate in the cytosol. isopentadecanoyl-phosphatidate cytidylyltransferase (EC 2.7.7.41), encoded by SPAP_RS01520. MetaNetX MNXR80504.
- CDP-1,2-diisopentadecanoylglycerol (13-methyl-tetradecanoyl, iso-C15) + Glycerol 3-phosphate -> CMP + proton + Phosphatidylglycerophosphate (13-methyltetradecanoyl, iso-C15) in the cytosol. isopentadecanoyl-CDPdiacylglycerolsn-glycerol-3-phosphate 3-phosphatidyltransferase (EC 2.7.8.5), encoded by SPAP_RS11205. MetaNetX MNXR28719.
- Water + Phosphatidylglycerophosphate (13-methyltetradecanoyl, iso-C15) -> Phosphatidylglycerol (13-methyltetradecanoyl, iso-C15) + hydrogenphosphate in the cytosol. isopentadecanoyl-Phosphatidylglycerophosphate phosphohydrolase (EC 3.1.3.27), encoded by SPAP_RS09595. MetaNetX MNXR28725.
- Glycerol 3-phosphate + proton + fa6coa,Iso-C16:0 CoA Isohexadecanoyl-CoA -> 1-isohexadecanoyl-sn-glycerol 3-phosphate (14-methyl-pentadecanoyl, iso-C16) + Coenzyme A in the cytosol. isohexadecanoyl-glycerol-3-phosphate O-acyltransferase (EC 2.3.1.15), encoded by SPAP_RS04070 and SPAP_RS00430. MetaNetX MNXR28667.
- 1-isohexadecanoyl-sn-glycerol 3-phosphate (14-methyl-pentadecanoyl, iso-C16) + fa6coa,Iso-C16:0 CoA Isohexadecanoyl-CoA -> Coenzyme A + proton + 1,2-diisohexadecanoyl-sn-glycerol 3-phosphate (14-methyl-pentadecanoyl, iso-C16) in the cytosol. isohexadecanoyl-1-acylglycerol-3-phosphate O-acyltransferase (EC 2.3.1.51), encoded by SPAP_RS08060. MetaNetX MNXR28676.
- CTP + proton + 1,2-diisohexadecanoyl-sn-glycerol 3-phosphate (14-methyl-pentadecanoyl, iso-C16) -> CDP-1,2-diisohexadecanoylglycerol (14-methyl-pentadecanoyl, iso-C16) + Diphosphate in the cytosol. isohexadecanoyl-phosphatidate cytidylyltransferase (EC 2.7.7.41), encoded by SPAP_RS01520. MetaNetX MNXR80506.
- CDP-1,2-diisohexadecanoylglycerol (14-methyl-pentadecanoyl, iso-C16) + Glycerol 3-phosphate -> CMP + proton + Phosphatidylglycerophosphate (14-methylpentadecanoyl, iso-C16) in the cytosol. isohexadecanoyl-CDPdiacylglycerolsn-glycerol-3-phosphate 3-phosphatidyltransferase (EC 2.7.8.5), encoded by SPAP_RS11205. MetaNetX MNXR28721.
- Water + Phosphatidylglycerophosphate (14-methylpentadecanoyl, iso-C16) -> Phosphatidylglycerol (14-methylpentadecanoyl, iso-C16) + hydrogenphosphate in the cytosol. isohexadecanoyl-Phosphatidylglycerophosphate phosphohydrolase (EC 3.1.3.27), encoded by SPAP_RS09595. MetaNetX MNXR28727.
- Glycerol 3-phosphate + fa11coa, Iso-C17:0 CoA Isoheptadecanoyl-CoA -> 1-isoheptadecanoyl-sn-glycerol 3-phosphate (15-methyl-hexadecanoyl, iso-C17) + Coenzyme A in the cytosol. isoheptadecanoyl-glycerol-3-phosphate O-acyltransferase (EC 2.3.1.15), encoded by SPAP_RS04070 and SPAP_RS00430. MetaNetX MNXR28662.
- 1-isoheptadecanoyl-sn-glycerol 3-phosphate (15-methyl-hexadecanoyl, iso-C17) + fa11coa, Iso-C17:0 CoA Isoheptadecanoyl-CoA -> Coenzyme A + 1,2-diisoheptadecanoyl-sn-glycerol 3-phosphate (15-methyl-hexadecanoyl, iso-C17) in the cytosol. isoheptadecanoyl-1-acylglycerol-3-phosphate O-acyltransferase (EC 2.3.1.51), encoded by SPAP_RS08060. MetaNetX MNXR28672.
- CTP + proton + 1,2-diisoheptadecanoyl-sn-glycerol 3-phosphate (15-methyl-hexadecanoyl, iso-C17) -> CDP-1,2-diisoheptadecanoylglycerol (15-methyl-hexadecanoyl, iso-C17) + Diphosphate in the cytosol. isoheptadecanoyl-phosphatidate cytidylyltransferase (EC 2.7.7.41), encoded by SPAP_RS01520. MetaNetX MNXR80501.
- CDP-1,2-diisoheptadecanoylglycerol (15-methyl-hexadecanoyl, iso-C17) + Glycerol 3-phosphate -> CMP + proton + Phosphatidylglycerophosphate (15-methyl-hexadecanoyl, iso-C17) in the cytosol. isoheptadecanoyl-CDPdiacylglycerolsn-glycerol-3-phosphate 3-phosphatidyltransferase (EC 2.7.8.5), encoded by SPAP_RS11205. MetaNetX MNXR28716.
- Water + Phosphatidylglycerophosphate (15-methyl-hexadecanoyl, iso-C17) -> Phosphatidylglycerol (15-methyl-hexadecanoyl, iso-C17) + hydrogenphosphate in the cytosol. isoheptadecanoyl-Phosphatidylglycerophosphate phosphohydrolase (EC 3.1.3.27), encoded by SPAP_RS09595. MetaNetX MNXR28722.
- CDP-1,2-diisoheptadecanoylglycerol (15-methyl-hexadecanoyl, iso-C17) + L-serine -> CMP + proton + Phosphatidylserine (15-methyl-hexadecanoyl, iso-C17) in the cytosol. isoheptadecanoyl-CDPdiacylglycerol-serine O-phosphatidyltransferase (EC 2.7.8.8), no gene assigned. MetaNetX MNXR28683.
- proton + Phosphatidylserine (15-methyl-hexadecanoyl, iso-C17) -> Carbon dioxide + Phosphatidylethanolamine (15-methyl-hexadecanoyl, iso-C17) in the cytosol. isoheptadecanoyl-phosphatidylserine decarboxylase (EC 4.1.1.65), no gene assigned. MetaNetX MNXR28689.
- Water + 1,2-diisoheptadecanoyl-sn-glycerol 3-phosphate (15-methyl-hexadecanoyl, iso-C17) -> 1,2-Diisoheptadecanoyl-sn-glycerol + hydrogenphosphate in the cytosol. isoheptadecanoyl-phosphatidic acid phosphatase (EC 3.1.3.4), no gene assigned. MetaNetX MNXR28695.
- 1,2-Diisoheptadecanoyl-sn-glycerol + ATP -> ADP + proton + 1,2-diisoheptadecanoyl-sn-glycerol 3-phosphate (15-methyl-hexadecanoyl, iso-C17) in the cytosol. isoheptadecanoyl-Diacylglycerol kinase (EC 2.7.1.107), encoded by SPAP_RS04970. MetaNetX MNXR28710.
- CTP + Glycerol 3-phosphate + proton -> CDPglycerol + Diphosphate in the cytosol. glycerol-3-phosphate cytidylyltransferase (EC 2.7.7.39), encoded by SPAP_RS01920. MetaNetX MNXR99874.
- Glycerol 3-phosphate + Nicotinamide adenine dinucleotide <-> Dihydroxyacetone phosphate + proton + Nicotinamide adenine dinucleotide - reduced in the cytosol. Glycerol-3-Phosphate Dehydrogenase (NAD) (EC 1.1.1.94), encoded by SPAP_RS10580. MetaNetX MNXR2438.
- Glycerol 3-phosphate + Nicotinamide adenine dinucleotide phosphate -> Dihydroxyacetone phosphate + proton + Nicotinamide adenine dinucleotide phosphate - reduced in the cytosol. glycerol-3-phosphate dehydrogenase (NADP) (EC 1.1.1.94), encoded by SPAP_RS10580. Rhea 11099; KEGG R00844; MetaNetX MNXR99877.
- Glycerol 3-phosphate + O2 -> Dihydroxyacetone phosphate + Hydrogen peroxide in the cytosol. glycerol 3 phosphate oxidase (EC 1.1.3.21), encoded by SPAP_RS11020. MetaNetX MNXR14674.
- Acetyl-CoA + Water + 2,3,4,5-Tetrahydrodipicolinate <-> N Acetyl L 2 amino 6 oxopimelate + Coenzyme A in the cytosol. apolipoprotein N acyl transferase (EC 2.3.1.-), encoded by 574093.3.85.peg. MetaNetX MNXR7835.
- 1,2-Diacyl-sn-glycerol (didodecanoyl, n-C12:0) + ATP -> ADP + proton + 1,2-didodecanoyl-sn-glycerol 3-phosphate in the cytosol. diacylglycerol kinase (n-C12:0) (EC 2.7.1.107), encoded by SPAP_RS04970. MetaNetX MNXR94179.
- 1,2-Diacyl-sn-glycerol (ditetradecanoyl, n-C14:0) + ATP -> ADP + proton + 1,2-ditetradecanoyl-sn-glycerol 3-phosphate in the cytosol. diacylglycerol kinase (n-C14:0) (EC 2.7.1.107), encoded by SPAP_RS04970. MetaNetX MNXR94180.
- 1,2-Diacyl-sn-glycerol (ditetradec-7-enoyl, n-C14:1) + ATP -> ADP + proton + 1,2-ditetradec-7-enoyl-sn-glycerol 3-phosphate in the cytosol. diacylglycerol kinase (n-C14:1) (EC 2.7.1.107), encoded by SPAP_RS04970. MetaNetX MNXR94181.
- 1,2-Diacyl-sn-glycerol (dihexadecanoyl, n-C16:0) + ATP -> ADP + proton + 1,2-dihexadecanoyl-sn-glycerol 3-phosphate in the cytosol. diacylglycerol kinase (n-C16:0) (EC 2.7.1.107), encoded by SPAP_RS04970. MetaNetX MNXR82117.
- 1,2-Diacyl-sn-glycerol (dihexadec-9-enoyl, n-C16:1) + ATP -> ADP + proton + 1,2-dihexadec-9-enoyl-sn-glycerol 3-phosphate in the cytosol. diacylglycerol kinase (n-C16:1) (EC 2.7.1.107), encoded by SPAP_RS04970. MetaNetX MNXR94182.
- 1,2-Diacyl-sn-glycerol (dioctadec-11-enoyl, n-C18:1) + ATP -> ADP + proton + 1,2-dioctadec-11-enoyl-sn-glycerol 3-phosphate in the cytosol. diacylglycerol kinase (n-C18:1) (EC 2.7.1.107), encoded by SPAP_RS04970. MetaNetX MNXR94184.
- sn-Glycero-3-phosphocholine + Water -> Choline + Glycerol 3-phosphate + proton in the cytosol. Glycerophosphodiester Phosphodiesterase (Glycerophosphocholine) (EC 3.1.4.2, 3.1.4.46), encoded by SPAP_RS05100. Rhea 16064; KEGG R01030; MetaNetX MNXR100410.
- sn-Glycero-3-phosphoethanolamine + Water -> Ethanolamine + Glycerol 3-phosphate + proton in the cytosol. Glycerophosphodiester phosphodiesterase (Glycerophosphoethanolamine) (EC 3.1.4.46), encoded by SPAP_RS05100. MetaNetX MNXR2803.
- Glycerophosphoglycerol + Water -> Glycerol 3-phosphate + Glycerol + proton in the cytosol. Glycerophosphodiester phosphodiesterase (Glycerophosphoglycerol) (EC 3.1.4.46), encoded by SPAP_RS05100. MetaNetX MNXR69183.
- 1,2-Dianteisopentadecanoyl-sn-glycerol + ATP -> ADP + proton + 1,2-dianteisopentadecanoyl-sn-glycerol 3-phosphate (12-methyl-tetradecanoyl, anteiso-C15) in the cytosol. anteisopentadecanoyl-Diacylglycerol kinase (EC 2.7.1.107), encoded by SPAP_RS04970. MetaNetX MNXR28714.
- 1,2-Diisohexadecanoyl-sn-glycerol + ATP -> ADP + proton + 1,2-diisohexadecanoyl-sn-glycerol 3-phosphate (14-methyl-pentadecanoyl, iso-C16) in the cytosol. isohexadecanoyl-Diacylglycerol kinase (EC 2.7.1.107), encoded by SPAP_RS04970. MetaNetX MNXR28715.
- 1,2-Diisopentadecanoyl-sn-glycerol + ATP -> ADP + proton + 1,2-diisopentadecanoyl-sn-glycerol 3-phosphate (13-methyl-tetradecanoyl, iso-C15) in the cytosol. isopentadecanoyl-Diacylglycerol kinase (EC 2.7.1.107), encoded by SPAP_RS04970. MetaNetX MNXR28713.
- 1,2-Diisotetradecanoyl-sn-glycerol + ATP -> ADP + proton + 1,2-diisotetradecanoyl-sn-glycerol 3-phosphate (12-methyl-tridecanoyl, iso-C14) in the cytosol. isotetradecanoyl-Diacylglycerol kinase (EC 2.7.1.107), encoded by SPAP_RS04970. MetaNetX MNXR28712.